Pathway: Pyruvate metabolism - Mesomycoplasma hyopneumoniae 7448
KEGG pathway mhp00620
Organism: Mesomycoplasma hyopneumoniae 7448 (Prokaryotes > Bacteria > Mycoplasmatota > Mesomycoplasma)
The steps and any description are KEGG's general ones. This genome's genes are matched to them by orthology.
Only part of this genome's gene assignments is listed here.
Class: Metabolism > Carbohydrate metabolism

## Pyruvate oxidation, pyruvate => acetyl-CoA (module M00307, complete in this genome)
(1) Pyruvate + Thiamin diphosphate => 2-(alpha-Hydroxyethyl)thiamine diphosphate. Pyruvate + Thiamin diphosphate <=> 2-(alpha-Hydroxyethyl)thiamine diphosphate + CO2 (R00014, EC 1.2.4.1). Catalysed by pyruvate dehydrogenase E1 component subunit alpha: pdhA (MHP7448_0115); pyruvate dehydrogenase E1 component subunit beta: pdhB (MHP7448_0116).
(2) 2-(alpha-Hydroxyethyl)thiamine diphosphate + Enzyme N6-(lipoyl)lysine <=> [Dihydrolipoyllysine-residue acetyltransferase] S-acetyldihydrolipoyllysine + Thiamin diphosphate (R03270, EC 1.2.4.1). Catalysed by pyruvate dehydrogenase E1 component subunit alpha: pdhA; pyruvate dehydrogenase E1 component subunit beta: pdhB.
(3) [Dihydrolipoyllysine-residue acetyltransferase] S-acetyldihydrolipoyllysine <=> Acetyl-CoA + Enzyme N6-(dihydrolipoyl)lysine. Acetyl-CoA + Enzyme N6-(dihydrolipoyl)lysine <=> CoA + [Dihydrolipoyllysine-residue acetyltransferase] S-acetyldihydrolipoyllysine (R02569, EC 2.3.1.12). Catalysed by pyruvate dehydrogenase E2 component (dihydrolipoyllysine-residue acetyltransferase): pdhC (MHP7448_0506).
  Alternative to steps 1-3: Pyruvate => Acetyl-CoA. Pyruvate + CoA + NAD+ <=> Acetyl-CoA + CO2 + NADH + H+ (R00209, EC 1.2.1.104). Catalysed by pyruvate dehydrogenase E1 component subunit alpha: pdhA; pyruvate dehydrogenase E1 component subunit beta: pdhB; dihydrolipoyl dehydrogenase: pdhD (MHP7448_0507), pdhD-1 (MHP7448_0571); pyruvate dehydrogenase E2 component (dihydrolipoyllysine-residue acetyltransferase): pdhC.
(4) Enzyme N6-(dihydrolipoyl)lysine <=> Enzyme N6-(lipoyl)lysine. Enzyme N6-(dihydrolipoyl)lysine + NAD+ <=> Enzyme N6-(lipoyl)lysine + NADH + H+ (R07618, EC 1.8.1.4). Catalysed by dihydrolipoyl dehydrogenase: pdhD, pdhD-1.

## Phosphate acetyltransferase-acetate kinase pathway, acetyl-CoA => acetate (module M00579, complete in this genome)
(1) Acetyl-CoA <=> Acetyl phosphate. Acetyl-CoA + Orthophosphate <=> CoA + Acetyl phosphate (R00230, EC 2.3.1.8). Catalysed by phosphate acetyltransferase: pta (MHP7448_0509).
(2) Acetyl phosphate <=> Acetate. ATP + Acetate <=> ADP + Acetyl phosphate (R00315, EC 2.7.2.1). Catalysed by acetate kinase: ackA (MHP7448_0508).

## Further reactions
  Phosphoenolpyruvate => Pyruvate. ATP + Pyruvate <=> ADP + Phosphoenolpyruvate (R00200, EC 2.7.1.40). Catalysed by pyruvate kinase: pyk (MHP7448_0126).
  Phosphoenolpyruvate => Pyruvate. Nucleoside triphosphate + Pyruvate <=> NDP + Phosphoenolpyruvate (R02320, EC 2.7.1.40). Catalysed by pyruvate kinase: pyk.
  (S)-Lactate <=> Pyruvate. (S)-Lactate + NAD+ <=> Pyruvate + NADH + H+ (R00703, EC 1.1.1.27). Catalysed by L-lactate dehydrogenase: MHP7448_0471.

## Modules complete in this genome
  Phosphate acetyltransferase-acetate kinase pathway, acetyl-CoA => acetate (M00579)
  Pyruvate oxidation, pyruvate => acetyl-CoA (M00307)
